Reactions with no subsystem in Shigella boydii (part 3 of 3)
Subsystem of Shigella boydii CDC 3083-94_GCF_000020185.1.seed (wupeng1998/PEAR), a genome-scale metabolic model of Shigella boydii. It holds 386 reactions and 255 genes.

244. glucosyltransferase I (LPS core synthesis)
   UDP-glucose + inner core oligosaccharide lipid A → UDP + 4 H+ + glucosyl-inner core oligosaccharide lipid A  (cytosol)

245. galactosyltransferase I (LPS core synthesis)
   glucosyl-inner core oligosaccharide lipid A + UDP-glucose → UDP + galactosyl-glucosyl-inner core oligosaccharide lipid A  (cytosol)

246. glucosyltransferase II (LPS core synthesis)
   UDP-glucose + galactosyl-glucosyl-inner core oligosaccharide lipid A ⇌ UDP + glucosyl-galactosyl-glucosyl-inner core oligosaccharide lipid A  (cytosol)
   Genes: WP_001272727.1

247. glucosyltransferase III (LPS core synthesis)
   UDP-glucose + glucosyl-galactosyl-glucosyl-inner core oligosaccharide lipid A ⇌ UDP + glucosyl-glucosyl-galactosyl-glucosyl-inner core oligosaccharide lipid A  (cytosol)
   Genes: WP_000364784.1 or WP_001001720.1

248. heptosyltransferase IV (LPS core synthesis)
   ADP-L-glycero-D-manno-heptose + glucosyl-glucosyl-galactosyl-glucosyl-inner core oligosaccharide lipid A → ADP + core oligosaccharide lipid A  (cytosol)

249. anteisopentadecanoyl-lipoteichoic acid synthesis (n=24), linked, N-acetylglucosamine substituted, EC 2.7.8.-
   24 UDP-N-acetylglucosamine + Anteisopentadecanoyllipoteichoic acid (n=24), linked, unsubstituted ⇌ 24 UDP + Anteisopentadecanoyllipoteichoic acid (n=24), linked, N-acetyl-D-glucosamine  (cytosol)
   Genes: WP_001050960.1

250. diacylglycerol kinase (n-C16:0), EC 2.7.1.107
   ATP + 1,2-Diacyl-sn-glycerol dihexadecanoyl → ADP + 1,2-dihexadecanoyl-sn-glycerol 3-phosphate  (cytosol)
   Genes: WP_000002907.1

251. CDP-diacylglycerol synthetase (n-C16:0), EC 2.7.7.41
   CTP + 1,2-dihexadecanoyl-sn-glycerol 3-phosphate → PPi + H+ + CDP-1,2-dihexadecanoylglycerol  (cytosol)
   Genes: WP_000922446.1

252. CDP-Diacylglycerol pyrophostatase (n-C16:0), EC 3.6.1.26
   H2O + CDP-1,2-dihexadecanoylglycerol → CMP + H+ + 1,2-dihexadecanoyl-sn-glycerol 3-phosphate  (cytosol)
   Genes: WP_000708998.1

253. 14-methyl-trans-pentadec-2-enoyl-ACP:NAD+ oxidoreductase (A-specific), EC 1.3.1.0
   NADH + H+ + 14-methyl-trans-pentadec-2-enoyl-ACP → NAD + 14-methyl-pentadecanoyl-ACP  (cytosol)
   Genes: WP_000506487.1

254. Undecaprenyl-diphospho-N-acetylmuramoyl-(N-acetylglucosamine)-, EC 6.3.1.2
   ATP + NH3 + Undecaprenyl-diphospho-N-acetylmuramoyl-(N-acetylglucosamine)-L-alanyl-D-glutamyl-L-lysyl-D-alanyl-D-alanine → ADP + Phosphate + H+ + Undecaprenyl-diphospho-N-acetylmuramoyl-(N-acetylglucosamine)-L-alanyl-D-glutaminyl-L-lysyl-D-alanyl-D-alanine  (cytosol)
   Genes: WP_001271717.1

255. 10-methyl-trans-undec-2-enoyl-ACP:NAD+ oxidoreductase (A-specific), EC 1.3.1.0
   NADH + H+ + 10-methyl-trans-undec-2-enoyl-ACP → NAD + 10-methyl-undecanoyl-ACP  (cytosol)
   Genes: WP_000506487.1

256. 6-methyl-trans-hept-2-enoyl-ACP:NAD+ oxidoreductase (A-specific), EC 1.3.1.0
   NADH + H+ + 6-methyl-trans-hept-2-enoyl-ACP → NAD + 6-methyl-heptanoyl-ACP  (cytosol)
   Genes: WP_000506487.1

257. 11-methyl-3-hydroxy-dodecanoyl-ACP hydro-lyase, EC 4.2.1.0
   11-methyl-3-hydroxy-dodecanoyl-ACP ⇌ H2O + 11-methyl-trans-dodec-2-enoyl-ACP  (cytosol)
   Genes: WP_000210739.1 or WP_000227927.1

258. 11-methyl-trans-dodec-2-enoyl-ACP:NAD+ oxidoreductase (A-specific), EC 1.3.1.0
   NADH + H+ + 11-methyl-trans-dodec-2-enoyl-ACP → NAD + 11-methyl-dodecanoyl-ACP  (cytosol)
   Genes: WP_000506487.1

259. 6-methyl-3-hydroxy-octanoyl-ACP hydro-lyase, EC 4.2.1.0
   6-methyl-3-hydroxy-octanoyl-ACP ⇌ H2O + 6-methyl-trans-oct-2-enoyl-ACP  (cytosol)
   Genes: WP_000227927.1

260. 6-methyl-trans-oct-2-enoyl-ACP:NAD+ oxidoreductase (A-specific), EC 1.3.1.0
   NADH + H+ + 6-methyl-trans-oct-2-enoyl-ACP → NAD + 6-methyl-octanoyl-ACP  (cytosol)
   Genes: WP_000506487.1

261. 3-hydroxyacyl-[acyl-carrier-protein] dehydratase (n-C12:1), EC 4.2.1.61
   (R)-3-hydroxy-cis-dodec-5-enoyl-[acyl-carrier protein] ⇌ H2O + trans-3-cis-5-dodecenoyl-[acyl-carrier protein]  (cytosol)
   Genes: WP_000210739.1 or WP_000227927.1

262. 3-hydroxyacyl-[acyl-carrier-protein] dehydratase (n-C18:1), EC 4.2.1.61
   (R)-3-hydroxy-cis-vacc-11-enoyl-[acyl-carrier protein] ⇌ H2O + trans-3-cis-11-vacceoyl-[acyl-carrier protein]  (cytosol)
   Genes: WP_000227927.1

263. GDP-mannose mannosyl hydrolase
   H2O + GDP-mannose ⇌ GDP + D-Mannose  (cytosol)
   Genes: WP_000479828.1

264. 14-methyl-3-hydroxy-hexa-decanoyl-ACP hydro-lyase, EC 4.2.1.0
   14-methyl-3-hydroxy-hexa-decanoyl-ACP ⇌ H2O + 14-methyl-trans-hexa-dec-2-enoyl-ACP  (cytosol)
   Genes: WP_000227927.1 or WP_000210739.1

265. 14-methyl-trans-hexa-dec-2-enoyl-ACP:NAD+ oxidoreductase (A-specific), EC 1.3.1.0
   NADH + H+ + 14-methyl-trans-hexa-dec-2-enoyl-ACP → NAD + 14-methyl-hexa-decanoyl-ACP  (cytosol)
   Genes: WP_000506487.1

266. Acetyl-CoA:maltose O-acetyltransferase, EC 2.3.1.79
   Acetyl-CoA + Maltose → CoA + Acetyl-maltose  (cytosol)
   Genes: WP_000102569.1

267. aminopeptidase, EC 3.4.13.18
   H2O + Ala-Leu → L-Alanine + L-Leucine  (cytosol)
   Genes: WP_000568435.1 or WP_000513786.1 or WP_000568435.1 or WP_000513786.1 or WP_000193834.1 or WP_000133575.1 or WP_001018194.1 or WP_000173247.1 or WP_000397138.1

268. 15-methyl-3-hydroxy-hexa-decanoyl-ACP hydro-lyase, EC 4.2.1.0
   15-methyl-3-hydroxy-hexa-decanoyl-ACP ⇌ H2O + 15-methyl-trans-hexa-dec-2-enoyl-ACP  (cytosol)
   Genes: WP_000210739.1 or WP_000227927.1

269. 15-methyl-trans-hexa-dec-2-enoyl-ACP:NAD+ oxidoreductase (A-specific), EC 1.3.1.0
   NADH + H+ + 15-methyl-trans-hexa-dec-2-enoyl-ACP → NAD + 15-methyl-hexa-decanoyl-ACP  (cytosol)
   Genes: WP_000506487.1

270. FACOAL170(anteiso), EC 6.2.1.3
   ATP + CoA + fa12 → PPi + AMP + fa12coa  (cytosol)
   Genes: WP_012421625.1

271. fatty-acid-CoA thioesterase (tetradecenoate)
   H2O + Tetradecenoyl-CoA → CoA + 2 H+ + tetradecenoate  (cytosol)
   Genes: WP_004981073.1

272. 3-hydroxyacyl-[acyl-carrier-protein] dehydratase (n-C16:1), EC 4.2.1.61
   (R)-3-hydroxy-cis-palm-9-eoyl-[acyl-carrier protein] ⇌ H2O + trans-3-cis-9-palmitoleoyl-[acyl-carrier protein]  (cytosol)
   Genes: WP_000227927.1

273. polyphosphate kinase, EC 2.7.4.1
   ATP + Phosphate ⇌ ADP + PPi  (cytosol)
   Genes: WP_000529575.1

274. dTDP-6-deoxy-L-mannose:NADP+ 4-oxidoreductase, EC 1.1.1.133
   NADP + GDP-L-rhamnose ⇌ NADPH + H+ + GDP-4-oxo-L-rhamnose  (cytosol)
   Genes: WP_001023644.1

275. D-Mannitol-1-phosphate:NAD+ 5-oxidoreductase, EC 1.1.1.17
   NAD + D-mannitol-1-phosphate ⇌ NADH + H+ + D-fructose-6-phosphate  (cytosol)
   Genes: WP_000645426.1

276. D-mannose-6-phosphate aldose-ketose-isomerase, EC 5.3.1.8
   D-mannose-6-phosphate ⇌ D-fructose-6-phosphate  (cytosol)
   Genes: WP_001170683.1

277. D-glucose-6-phosphate aldose-ketose-isomerase, EC 5.3.1.9
   D-glucose-6-phosphate ⇌ D-fructose-6-phosphate  (cytosol)
   Genes: WP_000789986.1

278. isohexadecanoyl-Diacylglycerol kinase, EC 2.7.1.107
   ATP + 1,2-Diisohexadecanoyl-sn-glycerol → ADP + 1,2-diisohexadecanoyl-sn-glycerol 3-phosphate  (cytosol)
   Genes: WP_000002907.1

279. isohexadecanoyl-phosphatidate cytidylyltransferase, EC 2.7.7.41
   CTP + 1,2-diisohexadecanoyl-sn-glycerol 3-phosphate → PPi + H+ + CDP-1,2-diisohexadecanoylglycerol  (cytosol)
   Genes: WP_000922446.1

280. Lysophospholipase L2 (2-acylglycerophosphoglycerol, n-C14:1), EC 3.1.1.5
   H2O + 2-Acyl-sn-glycero-3-phosphoglycerol tetradec-7-enoyl → H+ + Glycerophosphoglycerol + tetradecenoate  (cytosol)
   Genes: WP_000487654.1

281. diacylglycerol kinase (n-C18:0), EC 2.7.1.107
   ATP + 1,2-Diacyl-sn-glycerol dioctadecanoyl → ADP + 1,2-dioctadecanoyl-sn-glycerol 3-phosphate  (cytosol)
   Genes: WP_000002907.1

282. CDP-diacylglycerol synthetase (n-C18:0), EC 2.7.7.41
   CTP + 1,2-dioctadecanoyl-sn-glycerol 3-phosphate → PPi + H+ + CDP-1,2-dioctadecanoylglycerol  (cytosol)
   Genes: WP_000922446.1

283. CDP-Diacylglycerol pyrophostatase (n-C18:0), EC 3.6.1.26
   H2O + CDP-1,2-dioctadecanoylglycerol → CMP + H+ + 1,2-dioctadecanoyl-sn-glycerol 3-phosphate  (cytosol)
   Genes: WP_000708998.1

284. NADH:hydrogen-peroxide oxidoreductase, EC 1.11.1.1
   NADH + H2O2 + H+ → 2 H2O + NAD  (cytosol)
   Genes: WP_000887629.1 or WP_000052796.1

285. 3-Phospho-D-glyceroyl phosphate phosphohydrolase, EC 3.6.1.7
   H2O + 1,3-Bisphospho-D-glycerate → Phosphate + H+ + 3-Phosphoglycerate  (cytosol)
   Genes: WP_001107697.1 or WP_000048254.1

286. Arbutin 6-phosphate glucohydrolase, EC 3.2.1.86
   H2O + Arbutin-6P ⇌ D-glucose-6-phosphate + Quinol  (cytosol)
   Genes: WP_000398458.1 or WP_024258645.1 or WP_000110311.1

287. 13-methyl-3-hydroxy-tetra-decanoyl-ACP hydro-lyase, EC 4.2.1.0
   13-methyl-3-hydroxy-tetra-decanoyl-ACP ⇌ H2O + 13-methyl-trans-tetra-dec-2-enoyl-ACP  (cytosol)
   Genes: WP_000227927.1

288. 13-methyl-trans-tetra-dec-2-enoyl-ACP:NAD+ oxidoreductase (A-specific), EC 1.3.1.0
   NADH + H+ + 13-methyl-trans-tetra-dec-2-enoyl-ACP → NAD + 13-methyl-tetra-decanoyl-ACP  (cytosol)
   Genes: WP_000506487.1

289. 6-phospho-beta-glucosidase
   H2O + Salicin-6P → D-glucose-6-phosphate + Saligenin  (cytosol)
   Genes: WP_000398458.1 or WP_024258645.1 or WP_000110311.1

290. isoheptadecanoyl-Diacylglycerol kinase, EC 2.7.1.107
   ATP + 1,2-Diisoheptadecanoyl-sn-glycerol ⇌ ADP + 1,2-diisoheptadecanoyl-sn-glycerol 3-phosphate  (cytosol)
   Genes: WP_000002907.1

291. isoheptadecanoyl-phosphatidate cytidylyltransferase, EC 2.7.7.41
   CTP + 1,2-diisoheptadecanoyl-sn-glycerol 3-phosphate → PPi + H+ + CDP-1,2-diisoheptadecanoylglycerol  (cytosol)
   Genes: WP_000922446.1

292. 3-hydroxyacyl-[acyl-carrier-protein] dehydratase (n-C18:0), EC 4.2.1.61
   R-3-Hydroxyoctadecanoyl-acyl-carrierprotein- ⇌ H2O + trans-octadec-2-enoyl-[acyl-carrier protein]  (cytosol)
   Genes: WP_000210739.1

293. enoyl-[acyl-carrier-protein] reductase (NADH) (n-C18:0), EC 1.3.1.9
   NADH + H+ + trans-octadec-2-enoyl-[acyl-carrier protein] ⇌ NAD + Octadecanoyl-ACP  (cytosol)
   Genes: WP_000506487.1

294. 10-methyl-3-hydroxy-dodecanoyl-ACP hydro-lyase, EC 4.2.1.0
   10-methyl-3-hydroxy-dodecanoyl-ACP ⇌ H2O + 10-methyl-trans-dodec-2-enoyl-ACP  (cytosol)
   Genes: WP_000227927.1 or WP_000210739.1

295. 10-methyl-trans-dodec-2-enoyl-ACP:NAD+ oxidoreductase (A-specific), EC 1.3.1.0
   NADH + H+ + 10-methyl-trans-dodec-2-enoyl-ACP → NAD + 10-methyl-dodecanoyl-ACP  (cytosol)
   Genes: WP_000506487.1

296. 3-Oxooctodecanoyl-ACP:malonyl-[acyl-carrier-protein] C-acyltransferase (decarboxylating), EC 2.3.1.0
   hexadecanoyl-acp + Malonyl-acyl-carrierprotein- → CO2 + ACP + 3-Oxooctodecanoyl-ACP  (cytosol)
   Genes: WP_000044676.1 or WP_000817191.1

297. 3-Hydroxyoctodecanoyl-ACP:NADP+ oxidoreductase, EC 1.1.1.0
   NADPH + H+ + 3-Oxooctodecanoyl-ACP ⇌ NADP + 3-Hydroxyoctodecanoyl-ACP  (cytosol)
   Genes: WP_001008535.1

298. trans-Octodec-2-enoyl-ACP hydro-lyase, EC 4.2.1.0
   3-Hydroxyoctodecanoyl-ACP ⇌ H2O + trans-Octodec-2-enoyl-ACP  (cytosol)
   Genes: WP_000210739.1

299. trans-Octodec-2-enoyl-ACP:NAD+ oxidoreductase (A-specific), EC 1.3.1.0
   NADH + H+ + trans-Octodec-2-enoyl-ACP → NAD + Octodecanoyl-ACP  (cytosol)

300. isopentadecanoyl-lipoteichoic acid synthesis (n=24), linked, N-acetylglucosamine substituted, EC 2.7.8.-
   24 UDP-N-acetylglucosamine + Isopentadecanoyllipoteichoic acid (n=24), linked, unsubstituted ⇌ 24 UDP + Isopentadecanoyllipoteichoic acid (n=24), linked, N-acetyl-D-glucosamine  (cytosol)
   Genes: WP_001050960.1

301. nitric oxide, NAD(P)H2:oxygen oxidoreductase, EC 1.14.12.17
   NADH + 2 O2 + 2 NO → NAD + H+ + 2 Nitrate  (cytosol)
   Genes: WP_000883127.1

302. anteisopentadecanoyl-Diacylglycerol kinase, EC 2.7.1.107
   ATP + 1,2-Dianteisopentadecanoyl-sn-glycerol ⇌ ADP + 1,2-dianteisopentadecanoyl-sn-glycerol 3-phosphate  (cytosol)
   Genes: WP_000002907.1

303. anteisopentadecanoyl-phosphatidate cytidylyltransferase, EC 2.7.7.41
   CTP + 1,2-dianteisopentadecanoyl-sn-glycerol 3-phosphate → PPi + H+ + CDP-1,2-dianteisopentadecanoylglycerol  (cytosol)
   Genes: WP_000922446.1

304. 9-methyl-3-hydroxy-decanoyl-ACP hydro-lyase, EC 4.2.1.0
   9-methyl-3-hydroxy-decanoyl-ACP ⇌ H2O + 9-methyl-trans-dec-2-enoyl-ACP  (cytosol)
   Genes: WP_000227927.1

305. 9-methyl-trans-dec-2-enoyl-ACP:NAD+ oxidoreductase (A-specific), EC 1.3.1.0
   NADH + H+ + 9-methyl-trans-dec-2-enoyl-ACP → NAD + 9-methyl-decanoyl-ACP  (cytosol)
   Genes: WP_000506487.1

306. Lysophospholipase L2 (2-acylglycerophosphoethanolamine, n-C14:1), EC 3.1.1.5
   H2O + 2-Acyl-sn-glycero-3-phosphoethanolamine tetradec-7-enoyl → H+ + Glycerophosphoethanolamine + tetradecenoate  (cytosol)
   Genes: WP_000487654.1

307. FACOAL140(ISO), EC 6.2.1.3
   ATP + CoA + fa1 → PPi + AMP + fa1coa  (cytosol)
   Genes: WP_012421625.1

308. murein D,D-endopeptidase (murein3px4p) (periplasm)
   H2O + two disacharide linked murein units, tripeptide crosslinked tetrapeptide (A2pm->D-ala) (middle of chain) ⇌ two linked disacharide tetrapeptide and tripeptide murein units (uncrosslinked, middle of chain)  (cytosol)
   Genes: WP_024258568.1

309. nitric oxide, NADPH2:oxygen oxidoreductase, EC 1.14.12.17
   NADPH + 2 O2 + 2 NO → NADP + H+ + 2 Nitrate  (cytosol)
   Genes: WP_000883127.1

310. PPTT, EC 2.5.1.-, 2.5.1.33
   Isopentenyldiphosphate + pendp → PPi + H+ + all-trans-Hexaprenyl diphosphate  (cytosol)
   Genes: WP_001047335.1

311. trans-hexaprenyltranstransferase, EC 2.5.1.-, 2.5.1.30
   Isopentenyldiphosphate + all-trans-Hexaprenyl diphosphate → PPi + H+ + all-trans-Heptaprenyl diphosphate  (cytosol)
   Genes: WP_001047335.1

312. 4-methyl-trans-pent-2-enoyl-ACP:NAD+ oxidoreductase (A-specific), EC 1.3.1.0
   NADH + H+ + 4-methyl-trans-pent-2-enoyl-ACP → NAD + 4-methyl-pentanoyl-ACP  (cytosol)
   Genes: WP_000506487.1

313. 12-methyl-trans-tridec-2-enoyl-ACP:NAD+ oxidoreductase (A-specific), EC 1.3.1.0
   NADH + H+ + 12-methyl-trans-tridec-2-enoyl-ACP → NAD + 12-methyl-tridecanoyl-ACP  (cytosol)
   Genes: WP_000506487.1

314. FACOAL170(ISO), EC 6.2.1.3
   ATP + CoA + fa11 → PPi + AMP + fa11coa  (cytosol)
   Genes: WP_012421625.1

315. Lysophospholipase L1 (2-acylglycerophosphoethanolamine, n-C18:0) (periplasm), EC 3.1.1.5
   H2O + H+ + L-2-Lysophosphatidylethanolamine → Glycerophosphoethanolamine + ocdca  (cytosol)
   Genes: WP_000487654.1

316. 4-methyl-3-hydroxy-hexanoyl-ACP hydro-lyase, EC 4.2.1.0
   4-methyl-3-hydroxy-hexanoyl-ACP ⇌ H2O + 4-methyl-trans-hex-2-enoyl-ACP  (cytosol)
   Genes: WP_000227927.1 or WP_000210739.1

317. 4-methyl-trans-hex-2-enoyl-ACP:NAD+ oxidoreductase (A-specific), EC 1.3.1.0
   NADH + H+ + 4-methyl-trans-hex-2-enoyl-ACP → NAD + 4-methyl-hexanoyl-ACP  (cytosol)
   Genes: WP_000506487.1

318. Biotin sulfoxide reductase
   NADH + H+ + d-biotin d-sulfoxide ⇌ H2O + NAD + BIOT  (cytosol)
   Genes: WP_000013907.1 or WP_000013907.1 or WP_000013907.1

319. stearoyl-lipoteichoic acid synthesis (n=24), linked, N-acetylglucosamine substituted, EC 2.7.8.-
   24 UDP-N-acetylglucosamine + Stearoyllipoteichoic acid (n=24), linked, unsubstituted ⇌ 24 UDP + Stearoyllipoteichoic acid (n=24), linked, N-acetyl-D-glucosamine  (cytosol)
   Genes: WP_001050960.1

320. FACOAL150(ISO), EC 6.2.1.3
   ATP + CoA + fa3 → PPi + AMP + fa3coa  (cytosol)
   Genes: WP_012421625.1

321. 3-Hydroxy-2-methylpropanoate:NAD+ oxidoreductase, EC 1.1.1.31
   NAD + 3-Hydroxyisobutyrate ⇌ NADH + H+ + 3-Oxo-2-methylpropanoate  (cytosol)
   Genes: WP_000965943.1 or WP_000424993.1

322. Dihydrolipoamide:NAD+ oxidoreductase, EC 1.8.1.4
   NAD + Dihydrolipoamide ⇌ NADH + H+ + Lipoamide  (cytosol)
   Genes: WP_000102485.1 or WP_000102485.1

323. isohexadecanoyl-lipoteichoic acid synthesis (n=24), linked, N-acetylglucosamine substituted, EC 2.7.8.-
   24 UDP-N-acetylglucosamine + Isohexadecanoyllipoteichoic acid (n=24), linked, unsubstituted ⇌ 24 UDP + Isohexadecanoyllipoteichoic acid (n=24), linked, N-acetyl-D-glucosamine  (cytosol)
   Genes: WP_001050960.1

324. Lysophospholipase L2 (2-acylglycerophosphotidate, n-C14:1), EC 3.1.1.5
   H2O + 2-tetradec-7-enoyl-sn-glycerol 3-phosphate → 2 H+ + Glycerol-3-phosphate + tetradecenoate  (cytosol)
   Genes: WP_000487654.1

325. murein D,D-endopeptidase (murein4px4px4p) (periplasm)
   H2O + three disacharide linked murein units (tetrapeptide crosslinked tetrapeptide (A2pm->D-ala) & tetrapeptide corsslinked tetrapeptide (A2pm->D-ala)) (middle of chain) ⇌ three disacharide linked murein units (tetrapeptide crosslinked tetrapeptide (A2pm->D-ala), one uncrosslinked tetrapaptide) (middle of chain)  (cytosol)
   Genes: WP_001212655.1 or WP_000195960.1 or WP_001092090.1

326. murein D,D-endopeptidase (murein5px4p) (periplasm)
   H2O + two disacharide linked murein units, pentapeptide crosslinked tetrapeptide (A2pm->D-ala) (middle of chain) ⇌ two linked disacharide pentapeptide and tetrapeptide murein units (uncrosslinked, middle of chain)  (cytosol)
   Genes: WP_024258568.1

327. diacylglycerol kinase (n-C12:0), EC 2.7.1.107
   ATP + 1,2-Diacyl-sn-glycerol didodecanoyl → ADP + 1,2-didodecanoyl-sn-glycerol 3-phosphate  (cytosol)
   Genes: WP_000002907.1

328. CDP-diacylglycerol synthetase (n-C12:0), EC 2.7.7.41
   CTP + 1,2-didodecanoyl-sn-glycerol 3-phosphate → PPi + H+ + CDP-1,2-didodecanoylglycerol  (cytosol)
   Genes: WP_000922446.1

329. CDP-Diacylglycerol pyrophostatase (n-C12:0), EC 3.6.1.26
   H2O + CDP-1,2-didodecanoylglycerol → CMP + H+ + 1,2-didodecanoyl-sn-glycerol 3-phosphate  (cytosol)
   Genes: WP_000708998.1

330. nucleoside-triphosphatase (XTP), EC 3.6.1.-, 3.6.1.15
   H2O + XTP → Phosphate + H+ + XDP  (cytosol)
   Genes: WP_024258719.1

331. Gp4G hydrolase
   H2O + GppppG ⇌ 2 GDP  (cytosol)
   Genes: WP_000257192.1

332. 6-phospho-beta-D-glucosyl-(1->4)-D-glucose 6-phosphoglucohydrolase, EC 3.2.1.86
   H2O + cellobiose 6-phoshate → D-Glucose + D-glucose-6-phosphate  (cytosol)
   Genes: WP_000398458.1 or WP_024258645.1 or WP_000110311.1

333. D-glucose aldose-ketose-isomerase, EC 5.3.1.5
   D-Glucose ⇌ D-Fructose  (cytosol)
   Genes: WP_001149581.1

334. Amylomaltase (maltohexaose), EC 2.4.1.25
   Maltose + Maltohexaose ⇌ D-Glucose + Maltoheptaose  (cytosol)
   Genes: WP_000444352.1

335. Maltodextrin phosphorylase (maltoheptaose)
   Phosphate + Maltoheptaose ⇌ Glucose-1-phosphate + Maltohexaose  (cytosol)
   Genes: WP_000081876.1

336. Maltodextrin phosphorylase (maltopentaose)
   Phosphate + Maltopentaose ⇌ Glucose-1-phosphate + Maltotetraose  (cytosol)
   Genes: WP_000081876.1 or WP_000993449.1

337. 1,4-alpha-glucan-branching enzyme
   Phosphate + Glycogen ⇌ Glucose-1-phosphate + glycogen(n-1)  (cytosol)
   Genes: WP_000081876.1 or WP_000993449.1

338. Maltodextrin phosphorylase (maltohexaose)
   Phosphate + Maltohexaose ⇌ Glucose-1-phosphate + Maltopentaose  (cytosol)
   Genes: WP_000081876.1 or WP_000993449.1

339. glycogen synthase (ADPGlc), EC 2.4.1.21
   ADPglucose + glycogen(n-1) ⇌ ADP + Glycogen  (cytosol)
   Genes: WP_001197656.1

340. 8-methyl-trans-non-2-enoyl-ACP:NAD+ oxidoreductase (A-specific), EC 1.3.1.0
   NADH + H+ + 8-methyl-trans-non-2-enoyl-ACP → NAD + 8-methyl-nonanoyl-ACP  (cytosol)
   Genes: WP_000506487.1

341. Undecaprenyl-diphospho-N-acetylmuramoyl-(N-acetylglucosamine)-, EC 6.3.1.2
   ATP + NH3 + Undecaprenyl-diphospho-N-acetylmuramoyl--N-acetylglucosamine-L-ala-D-glu-meso-2-6-diaminopimeloyl-D-ala-D-ala → ADP + Phosphate + H+ + Undecaprenyl-diphospho-N-acetylmuramoyl-(N-acetylglucosamine)-L-alanyl-D-glutaminyl-meso-2,6-diaminopimeloyl-D-alanyl-D-alanine  (cytosol)
   Genes: WP_001271717.1

342. 3-hydroxyacyl-[acyl-carrier-protein] dehydratase (n-C14:1), EC 4.2.1.61
   (R)-3-hydroxy-cis-myristol-7-eoyl-[acyl-carrier protein] ⇌ H2O + trans-3-cis-7-myristoleoyl-[acyl-carrier protein]  (cytosol)
   Genes: WP_000227927.1 or WP_000210739.1

343. Acetamide amidohydrolase, EC 3.5.1.4
   H2O + Acetamide → NH3 + Acetate  (cytosol)
   Genes: WP_001118027.1

344. myristoyl-lipoteichoic acid synthesis (n=24), linked, N-acetylglucosamine substituted, EC 2.7.8.-
   24 UDP-N-acetylglucosamine + Myristoyllipoteichoic acid (n=24), linked, unsubstituted ⇌ 24 UDP + Myristoyllipoteichoic acid (n=24), linked, N-acetyl-D-glucosamine  (cytosol)
   Genes: WP_001050960.1

345. protein-dithiol:NADP+ oxidoreductase, EC 1.8.1.8
   NADP + Protein dithiol ⇌ NADPH + H+ + Protein disulfide  (cytosol)
   Genes: WP_000068976.1

346. Cystathionine L-homocysteine-lyase (deaminating), EC 4.4.1.8
   H2O + Cystathionine → NH3 + Pyruvate + Homocysteine  (cytosol)
   Genes: WP_012421639.1

347. 4-amino-2-methyl-5-phosphomethylpyrimidine synthetase
   H2O + NAD + AIR ⇌ NADH + 2 Formate + 4 H+ + 4-Amino-5-phosphomethyl-2-methylpyrimidine  (cytosol)
   Genes: WP_001276938.1

348. isotetradecanoyl-Diacylglycerol kinase, EC 2.7.1.107
   ATP + 1,2-Diisotetradecanoyl-sn-glycerol ⇌ ADP + 1,2-diisotetradecanoyl-sn-glycerol 3-phosphate  (cytosol)
   Genes: WP_000002907.1

349. isotetradecanoyl-phosphatidate cytidylyltransferase, EC 2.7.7.41
   CTP + 1,2-diisotetradecanoyl-sn-glycerol 3-phosphate → PPi + H+ + CDP-1,2-diisotetradecanoylglycerol  (cytosol)
   Genes: WP_000922446.1

350. isotetradecanoyl-lipoteichoic acid synthesis (n=24), linked, N-acetylglucosamine substituted, EC 2.7.8.-
   24 UDP-N-acetylglucosamine + Isotetradecanoyllipoteichoic acid (n=24), linked, unsubstituted ⇌ 24 UDP + Isotetradecanoyllipoteichoic acid (n=24), linked, N-acetyl-D-glucosamine  (cytosol)
   Genes: WP_001050960.1

351. polyphosphate kinase, EC 2.7.4.1
   ATP + PPi + H+ ⇌ ADP + Triphosphate  (cytosol)
   Genes: WP_000529575.1

352. Triphosphate phosphohydrolase, EC 3.6.1.1, 3.6.1.25
   H2O + Triphosphate → Phosphate + PPi + 2 H+  (cytosol)
   Genes: WP_000046272.1

353. adenylate kinase (Inorganic triphosphate)
   AMP + Triphosphate ⇌ ADP + PPi  (cytosol)
   Genes: WP_001220233.1

354. rxn42230_c0, EC 2.5.1.17
   2 ATP + Reduced-Flavoproteins + 2 Cbi(II) ⇌ 3 H+ + 2 Triphosphate + 2 Adenosyl cobinamide + Oxidized-Flavoproteins  (cytosol)
   Genes: WP_000651297.1 or WP_000651297.1

355. Nucleoside triphosphate pyrophosphorylase (dttp), EC 3.6.1.-
   H2O + TTP → PPi + 2 H+ + dTMP  (cytosol)
   Genes: WP_001071648.1

356. diacylglycerol kinase (n-C14:0), EC 2.7.1.107
   ATP + 1,2-Diacyl-sn-glycerol ditetradecanoyl → ADP + 1,2-ditetradecanoyl-sn-glycerol 3-phosphate  (cytosol)
   Genes: WP_000002907.1

357. 4-(phosphonooxy)threonine:NAD oxidoreductase, EC 1.1.1.262
   NAD + 4-(Phosphonooxy)-threonine → NADH + CO2 + 3-Amino-2-oxopropyl phosphate  (cytosol)
   Genes: WP_000241244.1

358. diacylglycerol kinase (n-C16:1), EC 2.7.1.107
   ATP + 1,2-Diacyl-sn-glycerol dihexadec-9-enoyl → ADP + 1,2-dihexadec-9-enoyl-sn-glycerol 3-phosphate  (cytosol)
   Genes: WP_000002907.1

359. CDP-diacylglycerol synthetase (n-C16:1), EC 2.7.7.41
   CTP + 1,2-dihexadec-9-enoyl-sn-glycerol 3-phosphate → PPi + H+ + CDP-1,2-dihexadec-9-enoylglycerol  (cytosol)
   Genes: WP_000922446.1

360. CDP-Diacylglycerol pyrophostatase (n-C16:1), EC 3.6.1.26
   H2O + CDP-1,2-dihexadec-9-enoylglycerol → CMP + H+ + 1,2-dihexadec-9-enoyl-sn-glycerol 3-phosphate  (cytosol)
   Genes: WP_000708998.1

361. 4-amino-4-deoxy-alpha-L-arabinopyranosyl ditrans,octacis-undecaprenyl phosphate:lipid IVA 4-amino-4-deoxy-beta-L-arabinopyranosyltransferase, EC 2.4.2.43
   Lipid IV(A) + Undecaprenyl phosphate alpha-L-Ara4N ⇌ (2Z,6Z,10Z,14Z,18Z,22Z,26Z,30Z,34E,38E)-3,7,11,15,19,23,27,31,35,39,43-undecamethyltetratetraconta-2,6,10,14,18,22,26,30,34,38,42-undecaen-1-yl phosphate + Lipid IIA  (cytosol)
   Genes: WP_000844032.1

362. cyclic bis(3->5')diguanylate 3-guanylylhydrolase, EC 3.1.4.52
   H2O + cdiGMP ⇌ H+ + 5'-Phosphoguanylyl(3'->5')guanosine  (cytosol)
   Genes: WP_001266306.1 or WP_000859960.1 or WP_024258606.1 or WP_012421508.1

363. enterochelin synthase
   3 (2,3-Dihydroxybenzoyl)adenylate + 3 (L-Seryl)adenylate ⇌ 6 AMP + 9 H+ + Enterobactin  (cytosol)
   Genes: WP_077897083.1

364. rxn04132
   H2O + 5-Hydroxyisourate → CO2 + H+ + (R)-Allantoin  (cytosol)

365. rxn04133
   H2O + 5-Hydroxyisourate → CO2 + H+ + Allantoin  (cytosol)

366. RXN-13329
   NH3 + Glyoxalate → H2O + Iminoglycine  (cytosol)

367. enterobactin Fe(III) binding (spontaneous)
   Enterobactin + fe3 → Fe-enterochlin  (extracellular)

368. DNA synthesis
   0.516638 dATP + 0.516638 dGTP + 0.516638 dCTP + 0.516638 TTP → DNA + 2.06655 PPi  (cytosol)
   Genes: WP_000204018.1 or WP_000786399.1 or WP_000918857.1 or WP_001297205.1 or WP_000916761.1 or (WP_012421655.1 and WP_000059108.1 and (WP_000126714.1 or WP_000168307.1) and WP_001294793.1 and WP_000072066.1 and WP_012421498.1 and WP_000620541.1 and WP_001281242.1 and WP_000673464.1 and WP_001267941.1 and WP_000121993.1) or WP_000035668.1

369. mRNA synthesis
   0.524496 ATP + 0.644609 GTP + 0.400378 CTP + 0.432409 UTP → mRNA + 2.00189 PPi  (cytosol)
   Genes: (WP_000653949.1 or WP_000263098.1) and WP_000239730.1 and WP_001068343.1 and WP_000437379.1 and WP_001162094.1 and (WP_000653949.1 or WP_000263098.1) and WP_001031064.1 and WP_000683794.1

370. 3-oxoacyl-[acyl-carrier-protein] reductase
   NADPH + H+ + 3-Oxohexanoyl-[acp] → 3-hydroxyhexanoyl-acp + NADP  (cytosol)

371. 3-hydroxyacyl-[acyl-carrier-protein] dehydrase
   3-hydroxyhexanoyl-acp → H2O + (2E)-Hexenoyl-[acp]  (cytosol)

372. 3-oxoacyl-[acyl-carrier-protein] reductase
   NADPH + H+ + 3-oxohexadecanoyl-acp → 3-hydroxypalmitoyl-acp + NADP  (cytosol)

373. 3-hydroxyacyl-thioester dehydratase
   3-hydroxypalmitoyl-acp → H2O + (2E)-Hexadecenoyl-[acp]  (cytosol)

374. 3-oxoacyl-[acyl-carrier-protein] reductase
   NADPH + H+ + 3-oxotetradecanoyl-acp → 3-hydroxytetradecanoyl-acp + NADP  (cytosol)

375. 3-hydroxyacyl-[acyl-carrier-protein] dehydrase
   3-hydroxytetradecanoyl-acp → H2O + (2E)-Tetradecenoyl-[acp]  (cytosol)

376. 3-oxoacyl-[acyl-carrier-protein] reductase
   NADPH + H+ + 3-oxododecanoyl-acp → NADP + 3-hydroxydodecanoyl-acp  (cytosol)

377. 3-hydroxyacyl-[acyl-carrier-protein] dehydrase
   3-hydroxydodecanoyl-acp → H2O + (2E)-Dodecenoyl-[acp]  (cytosol)

378. 3-oxoacyl-[acyl-carrier-protein] reductase
   NADPH + H+ + 3-oxodecanoyl-acp → NADP + 3-hydroxydecanoyl-acp  (cytosol)

379. 3-hydroxyacyl-[acyl-carrier-protein] dehydrase
   3-hydroxydecanoyl-acp → H2O + (2E)-Decenoyl-[acp]  (cytosol)

380. 4-amino-2-methyl-5-phosphomethylpyrimidine synthetase
   H2O + AIR → 2 Formate + 4 H+ + 4-Amino-5-phosphomethyl-2-methylpyrimidine  (cytosol)

381. RXN-7678
   Chlorophyll b + NADP → 7(1)-Hydroxychlorophyll a + NADPH + O2  (cytosol)

382. rxn47493_c0
   NH3 + phosphoribulosylformimino-AICAR-phosphate → H2O + H+ + D-erythro-imidazol-glycerol-phosphate + AICAR  (cytosol)

383. biotin-carboxyl-carrier-protein:carbon-dioxide ligase (ADP-forming), EC 6.3.4.14
   ATP + H2CO3 + Holo-[carboxylase] → ADP + Phosphate + H+ + Carboxybiotin-carboxyl-carrier protein  (cytosol)
   Genes: WP_000354622.1 and WP_000654614.1 and WP_000884639.1

384. Acetyl-CoA:carbon-dioxide ligase (ADP-forming), EC 6.4.1.2
   Acetyl-CoA + Carboxybiotin-carboxyl-carrier protein → Malonyl-CoA + Holo-[carboxylase]  (cytosol)
   Genes: WP_000055733.1 and WP_000118396.1

385. reduced-riboflavin:NAD+ oxidoreductase, EC 1.5.1.30, 1.5.1.41
   NADH + 2 H+ + Riboflavin ⇌ NAD + Reduced riboflavin  (cytosol)
   Genes: WP_005009165.1

386. reduced-riboflavin:NADP+ oxidoreductase, EC 1.5.1.30, 1.5.1.41
   NADP + Reduced riboflavin ⇌ NADPH + 2 H+ + Riboflavin  (cytosol)
   Genes: WP_005009165.1